74426.49 (emmamglass/PATHGENN): Aminobenzoate degradation
Organism: Collinsella aerofaciens
6 reactions and 8 genes.
The model file names no subsystems; reactions are grouped by the subsystem or pathway that their identifiers have in BiGG, VMH, KEGG or MetaCyc, so a group may be only a fragment of its pathway.
Gene identifiers with a prefix, such as phr:C6569_00880, appear to be sequence matches in KEGG and can belong to other species.

reaction | equation | compartment | EC | gene rule | PMID
rxn03969_c: vanillin:NAD oxidoreductase | Vanillin + H2O + NAD ⇌ NADH + Vanillate + 2 H+ | cytosol | 1.2.1.67 | phr:C6569_00880 | -
rxn00921_c: 4-Hydroxybenzoate Carboxy-Lyase (Phenol-Forming) | 4-Hydroxybenzoate + H+ → Phenol + CO2 | cytosol | 4.1.1.61 | cgo:Corgl_0124 | -
rxn03869_c: Acylamide aminohydrolase | Benzamide + H2O → NH3 + Benzoate | cytosol | 3.5.1.4 | lagg:B0E33_10030 or vei:Veis_0353 | -
rxn01034_c: Benzoyl phosphate phosphohydrolase | Benzoyl phosphate + H2O → Phosphate + H+ + Benzoate | cytosol | 3.6.1.7 | caer:CSV91_01075 or pecq:AD017_30410 | -
rxn27618_c: 4-Nitrophenylphosphatase | 4-Nitrophenyl phosphate + H2O ⇌ PNP + Phosphate | cytosol | 3.1.3.1, 3.1.3.2, 3.1.3.41 | bpro:PMF13cell1_03122 | -
rxn07479_c: (S)-2-Hydroxy-2-Phenylacetate:Acceptor 2-Oxidoreductase | (S)-Mandelate + FMN ⇌ Benzoylformate + FMNH2 | cytosol | 1.1.99.31 | bhm:D558_0941 | -

Genes: phr:C6569_00880, cgo:Corgl_0124, lagg:B0E33_10030, vei:Veis_0353, caer:CSV91_01075, pecq:AD017_30410, bpro:PMF13cell1_03122, bhm:D558_0941